SRR9222150.asm1 (Gibbons-Lab/2021_microbiome_course_data): Other Amino Acid Metabolism
Organism: an organism or community that the file does not name
3 reactions and 2 genes.
The model file names no subsystems; reactions are grouped by the subsystem or pathway that their identifiers have in BiGG, VMH, KEGG or MetaCyc, so a group may be only a fragment of its pathway.

1. Amidase, EC 3.5.1.4
   Acetamide + H2O → Acetate + Ammonium  (cytosol)
   Genes: k141_220_89
   Rhea 45048, 45049; KEGG R00321; MetaNetX MNXR95815

2. Choline dehydrogenase, EC 1.1.1.1
   Choline + NAD+ → Betaine aldehyde + H+ + NADH  (cytosol)
   Genes: k141_136_45
   Rhea 33051, 33052; KEGG R08557; MetaNetX MNXR96697

3. NH4OH dissociation
   H+ + Ammonium hydroxide ⇌ H2O + Ammonium  (cytosol)
   MetaNetX MNXR101949

Genes: k141_220_89, k141_136_45